complete metabolite info (LewisLabUCSD/celegans_reconciliation): purine metabolism
Organism: an organism or community that the file does not name
83 reactions and 44 genes.

reaction | equation | compartment | EC | gene rule | PMID
Nucleoside-diphosphate kinase | ATP C10H12N5O13P3 [extracellular space] + GDP C10H12N5O11P2 [extracellular space] → L-Gulono-1,4-lactone [cytosol] + Reduced glutathione [extracellular space] + ADP C10H12N5O10P2 [extracellular space] | several | 2.7.4.6 | (R05G6.5) or (Y48G8AL.15) | -
RXN909_261_m | L-Gulono-1,4-lactone [cytosol] + DGDP C10H12N5O10P2 [extracellular space] + ADP C10H12N5O10P2 [extracellular space] → ATP C10H12N5O13P3 [extracellular space] + DGMP C10H12N5O7P [extracellular space] | several | 2.7.4.8 | T03F1.8 | -
adenylate kinase | L-Gulono-1,4-lactone [cytosol] + DADP C10H12N5O9P2 [extracellular space] → DAMP C10H12N5O6P [cytosol] + DATP C10H12N5O12P3 [extracellular space] | several | 2.7.4.3 | (ZK673.2) or (F38B2.4) or (let-754) | 7906398
RXN909_248_m | DAMP C10H12N5O6P [cytosol] + ATP C10H12N5O13P3 [extracellular space] → L-Gulono-1,4-lactone [cytosol] + DADP C10H12N5O9P2 [extracellular space] + ADP C10H12N5O10P2 [extracellular space] | several | 2.7.4.3 | (ZK673.2) or (F38B2.4) or (let-754) | 7906398
Ribonucleoside-diphosphate reductase (ADP) | Carbonic acid + DADP C10H12N5O9P2 + tn_antigen ⇌ ADP C10H12N5O10P2 + 2 Trans-octadec-2-enoyl-[acyl-carrier protein] | extracellular space | 1.17.4.1 | rnr-1 and rnr-2 | -
Ribonucleoside-diphosphate reductase, nuclear (tryparedoxin) | Carbonic acid [mitochondrion] + DADP C10H12N5O9P2 [mitochondrion] + tn_antigen [extracellular space] ⇌ ADP C10H12N5O10P2 [mitochondrion] + 2 Trans-octadec-2-enoyl-[acyl-carrier protein] [extracellular space] | several | 1.17.4.1 | rnr-1 and rnr-2 | -
RNDR1_c | h_i [cytosol] + Deoxyadenosine [extracellular space] + tn_antigen [extracellular space] ⇌ Adenosylcobalamin [nucleus] + 2 Trans-octadec-2-enoyl-[acyl-carrier protein] [extracellular space] | several | 1.17.4.1 | rnr-1 and rnr-2 | -
RXN909_261_c | Guanine [mitochondrion] + deg9 [extracellular space] + Adenosylcobalamin [nucleus] → L-Allo-threonine [cytosol] + DGDP C10H12N5O10P2 [nucleus] | several | 2.7.4.8 | T03F1.8 | -
Nucleoside-diphosphate kinase | L-Allo-threonine [cytosol] + gcynala [cytosol] → Guanine [mitochondrion] + Oxidized glutathione [nucleus] + Adenosylcobalamin [nucleus] | several | 2.7.4.6 | (R05G6.5) or (F55A3.6) or (ndk-1) or (Y48G8AL.15) | 19645718
RNTR2_c | Oxidized glutathione [nucleus] + Electron transfer flavoprotein oxidized [mitochondrion] → h_i [cytosol] + Deoxyguanosine [nucleus] + Electron transfer flavoprotein oxidized [cytosol] | several | - | - | -
nucleoside-triphosphate diphosphatase | h_i [cytosol] + Deoxyguanosine [nucleus] ⇌ polypeptide [cytosol] + DGDP C10H12N5O10P2 [nucleus] | several | 3.6.1.19 | hap-1 | -
Hypoxanthine phosphoribosyltransferase | polypeptide [cytosol] + L-Isoleucine [extracellular space] ⇌ protSfarC [cytosol] + Trans-Hex-2-enoyl-CoA [mitochondrion] | several | 2.4.2.8 | Y105E8B.5 | -
PUNP5_c | phenanthrene [cytosol] + IMP C10H11N4O8P [mitochondrion] ⇌ Ubiquinol-9 [extracellular space] + Trans-Hex-2-enoyl-CoA [mitochondrion] | several | 2.4.2.1 | K02D7.1 | -
DEOXYINOPHOSPHOR_RXN_c | phenanthrene [cytosol] + DIMP C10H12N4O7P [nucleus] ⇌ Trans-Hex-2-enoyl-CoA [mitochondrion] + 2-Deoxy-D-ribose 1-phosphate [mitochondrion] | several | 2.4.4.1 | K02D7.1 | -
DEOXYADENPHOSPHOR_RXN_c | Adenine [cytosol] + 2-Deoxy-D-ribose 1-phosphate [mitochondrion] ⇌ phenanthrene [cytosol] + Cytidine [nucleus] | several | 2.4.4.1 | K02D7.1 | -
RXN909_247_c | phenanthrene [cytosol] + Cytidine [nucleus] → h_i [cytosol] + dag_tag [cytosol] | several | 3.1.3.5 | (Y71H10B.1) or (Y10G11A.1) | -
RXN909_248_c | dag_tag [cytosol] + L-Allo-threonine [cytosol] → Guanine [mitochondrion] + Deoxyadenosine [extracellular space] + Adenosylcobalamin [nucleus] | several | 2.7.4.3 | (F38B2.4) or (let-754) | 7906398
NDPK8_c | L-Allo-threonine [cytosol] + Deoxyadenosine [extracellular space] → DAMP C10H12N5O6P [nucleus] + Adenosylcobalamin [nucleus] | several | 2.7.4.6 | (R05G6.5) or (F55A3.6) or (ndk-1) or (Y48G8AL.15) | 19645718
adenylate kinase | DAMP C10H12N5O6P [nucleus] + S-Adenosylmethioninamine [nucleus] → Guanine [mitochondrion] + Deoxyadenosine [extracellular space] + Adenosylcobalamin [nucleus] | several | 2.7.4.3 | (F38B2.4) or (let-754) | 7906398
adenylate kinase | Guanine [mitochondrion] + Deoxyadenosine [extracellular space] → dag_tag [cytosol] + DAMP C10H12N5O6P [nucleus] | several | 2.7.4.3 | (F38B2.4) or (let-754) | 7906398
RXN909_249_c | phenanthrene [cytosol] + Guanine [mitochondrion] + L-Isoleucine [extracellular space] → h_i [cytosol] + I c [mitochondrion] | several | 3.6.1.6 | (uda-1) or (mig-23) | -
Guanine deaminase | h_i [cytosol] + GTP C10H12N5O14P3 [cytosol] → Nicotinamide [cytosol] + L-Valine [nucleus] | several | 3.5.4.3 | cpin-1 | -
DADA_c | h_i [cytosol] + Cytidine [nucleus] ⇌ Nicotinamide [cytosol] + DIMP C10H12N4O7P [nucleus] | several | 3.5.4.4 | (C06G3.5) or (adr-2) or (adr-1) or (D2005.1) or (W01A8.7) | -
Xanthine dehydrogenase | h_i [cytosol] + L-Valine [nucleus] + N4 Acetylaminobutanal [cytosol] ⇌ Guanine [mitochondrion] + UMP C9H11N2O9P [nucleus] + Nicotinate [extracellular space] | several | 1.17.1.4 | F55B11.1 | -
HXAND_c | h_i [cytosol] + Trans-Hex-2-enoyl-CoA [mitochondrion] + N4 Acetylaminobutanal [cytosol] ⇌ L-Valine [nucleus] + Guanine [mitochondrion] + Nicotinate [extracellular space] | several | 1.17.1.4 | F55B11.1 | -
RXN0_902_c | h_i [cytosol] + Trans-Hex-2-enoyl-CoA [mitochondrion] ⇌ L-Valine [nucleus] + 2 Guanine [mitochondrion] | several | - | - | -
adenylosuccinate synthetase | D-Aspartate [nucleus] + L-Isoleucine [extracellular space] + Oxidized glutathione [nucleus] ⇌ phenanthrene [cytosol] + 2 Guanine [mitochondrion] + Decanoyl-CoA (n-C10:0CoA) [nucleus] + gcynala [cytosol] | several | 6.3.4.4 | (C37H5.6) or (C37H5.6) or (C37H5.6) | -
Adenylosuccinate lyase | Decanoyl-CoA (n-C10:0CoA) ⇌ S-Adenosylmethioninamine + L-Fucose 1-phosphate | nucleus | 4.3.2.2 | R06C7.5 | -
AMP-5'-nucleotidase | h_i [cytosol] + S-Adenosylmethioninamine [nucleus] ⇌ phenanthrene [cytosol] + admnsyl [cytosol] | several | 3.1.3.5 | Y10G11A.1 | -
Adenosine kinase | L-Allo-threonine [cytosol] + admnsyl [cytosol] → 2 Guanine [mitochondrion] + S-Adenosylmethioninamine [nucleus] + Adenosylcobalamin [nucleus] | several | 2.7.1.20 | R07H5.8 | -
AMP nucleosidase | h_i [cytosol] + S-Adenosylmethioninamine [nucleus] ⇌ qh2 [mitochondrion] + Adenine [cytosol] | several | 3.2.2.4 | - | -
AMP deaminase | h_i [cytosol] + S-Adenosylmethioninamine [nucleus] → Nicotinamide [cytosol] + L-Isoleucine [extracellular space] | several | 3.5.4.6 | C34F11.3 | -
5'-nucleotidase (IMP) | h_i [cytosol] + L-Isoleucine [extracellular space] ⇌ phenanthrene [cytosol] + IMP C10H11N4O8P [mitochondrion] | several | 3.1.3.5 | (Y71H10B.1) or (Y10G11A.1) | -
Inosine kinase | L-Allo-threonine [cytosol] + IMP C10H11N4O8P [mitochondrion] → 2 Guanine [mitochondrion] + L-Isoleucine [extracellular space] + Adenosylcobalamin [nucleus] | several | 2.7.1.73 | - | -
IMP dehydrogenase | h_i [cytosol] + L-Isoleucine [extracellular space] + N4 Acetylaminobutanal [cytosol] ⇌ L-Valyl-tRNA(Val) [cytosol] + Guanine [mitochondrion] + Nicotinate [extracellular space] | several | 1.1.1.205 | T22D1.3 | -
Xanthine-guanine phosphoribosyltransferase | L-Valyl-tRNA(Val) [cytosol] + polypeptide [cytosol] ⇌ L-Valine [nucleus] + protSfarC [cytosol] | several | 2.4.2.22 | - | -
PUNP7_c | phenanthrene [cytosol] + 3alpha,7alpha,12alpha-Trihydroxy-5beta-cholestane [cytosol] ⇌ L-Valine [nucleus] + Ubiquinol-9 [extracellular space] | several | 2.4.2.1 | K02D7.1 | -
GMP synthetase (glutamine-hydrolysing) | h_i [cytosol] + L-Valyl-tRNA(Val) [cytosol] + glc2Man9GlcNac2Asn [mitochondrion] + L-Allo-threonine [cytosol] → polypeptide [cytosol] + 3 Guanine [mitochondrion] + L-Glutamine [extracellular space] + Glycogen, structure 3 (glycogenin-7[1,4-Glc]) [cytosol] + S-Adenosylmethioninamine [nucleus] | several | 6.3.5.2 | (M106.4) or (M106.4) | -
NTD9_c | h_i + Glycogen, structure 3 (glycogenin-7[1,4-Glc]) ⇌ phenanthrene + Glycophosphatidylinositol (GPI) signal sequence (C-terminal peptide) | cytosol | 3.1.3.5 | (Y71H10B.1) or (Y10G11A.1) | -
NTD10_c | h_i + L-Valyl-tRNA(Val) ⇌ phenanthrene + 3alpha,7alpha,12alpha-Trihydroxy-5beta-cholestane | cytosol | 3.1.3.5 | (Y71H10B.1) or (Y10G11A.1) | -
DEOXYGUANPHOSPHOR_RXN_c | phenanthrene [cytosol] + DGMP C10H12N5O7P [nucleus] ⇌ GTP C10H12N5O14P3 [cytosol] + 2-Deoxy-D-ribose 1-phosphate [mitochondrion] | several | 2.4.2.1 | K02D7.1 | -
DEOXYADENPHOSPHOR_RXN_n | Adenine [nucleus] + 2-Deoxy-D-ribose 1-phosphate [mitochondrion] ⇌ PhosphoL [cytosol] + Deoxyadenosine [mitochondrion] | several | 2.4.4.1 | K02D7.1 | -
Purine-nucleoside phosphorylase (Inosine) | PhosphoL [cytosol] + Indole 3 acetate C10H8NO2 [mitochondrion] ⇌ qh2 [cytosol] + Hexanoate (n-C6:0) [cytosol] | several | 2.4.2.1 | K02D7.1 | -
DEOXYINOPHOSPHOR_RXN_n | PhosphoL [cytosol] + Deoxyinosine [mitochondrion] ⇌ Hexanoate (n-C6:0) [cytosol] + 2-Deoxy-D-ribose 1-phosphate [mitochondrion] | several | 2.4.4.1 | K02D7.1 | -
DEOXYGUANPHOSPHOR_RXN_n | PhosphoL [cytosol] + Deoxyguanosine [extracellular space] ⇌ GTP C10H12N5O14P3 [nucleus] + 2-Deoxy-D-ribose 1-phosphate [mitochondrion] | several | 2.4.2.1 | K02D7.1 | -
Purine-nucleoside phosphorylase (Xanthosine) | PhosphoL [cytosol] + 3alpha,7alpha,12alpha-Trihydroxy-5beta-cholestane [mitochondrion] ⇌ L-Valine [cytosol] + qh2 [cytosol] | several | 2.4.2.1 | K02D7.1 | -
RXN909_247_n | PhosphoL [cytosol] + Deoxyadenosine [mitochondrion] → Carbonic acid [mitochondrion] + DAMP C10H12N5O6P [mitochondrion] | several | 3.1.3.5 | Y71H10B.1 | -
RXN909_248_n | DAMP C10H12N5O6P [mitochondrion] + ATP C10H12N5O13P3 [mitochondrion] → guln [cytosol] + DADP C10H12N5O9P2 [mitochondrion] + ADP C10H12N5O10P2 [mitochondrion] | several | 2.7.4.3 | let-754 | 7906398
Nucleoside-diphosphate kinase (ATP:dADP) | ATP C10H12N5O13P3 + DADP C10H12N5O9P2 → DATP C10H12N5O12P3 + ADP C10H12N5O10P2 | mitochondrion | 2.7.4.6 | (R05G6.5) or (ndk-1) or (Y48G8AL.15) | 19645718
adenylate kinase | DATP C10H12N5O12P3 [mitochondrion] + AMP C10H12N5O7P [mitochondrion] → guln [cytosol] + DADP C10H12N5O9P2 [mitochondrion] + ADP C10H12N5O10P2 [mitochondrion] | several | 2.7.4.3 | let-754 | 7906398
adenylate kinase | guln [cytosol] + DADP C10H12N5O9P2 [mitochondrion] → DAMP C10H12N5O6P [mitochondrion] + DATP C10H12N5O12P3 [mitochondrion] | several | 2.7.4.3 | let-754 | 7906398
2'-Deoxyinosine-5'-triphosphate pyrophosphohydrolase | Carbonic acid [mitochondrion] + DITP(4-) [extracellular space] ⇌ DIMP C10H12N4O7P [extracellular space] + Propionate (n-C3:0) [mitochondrion] | several | 3.6.1.19 | hap-1 | -
nucleoside-triphosphate diphosphatase | Carbonic acid + DGTP C10H12N5O13P3 ⇌ Propionate (n-C3:0) + DGMP C10H12N5O7P | mitochondrion | 3.6.1.19 | hap-1 | -
Deoxyadenosine deaminase | Carbonic acid [mitochondrion] + Deoxyadenosine [mitochondrion] ⇌ Nicotinamide [nucleus] + Deoxyinosine [mitochondrion] | several | 3.5.4.4 | (C06G3.5) or (adr-2) or (adr-1) | -
Adenosine deaminase | Carbonic acid [mitochondrion] + Adenosine [mitochondrion] → Nicotinamide [nucleus] + Indole 3 acetate C10H8NO2 [mitochondrion] | several | 3.5.4.4 | (C06G3.5) or (adr-1) or (adr-2) | -
RXN909_246_n | Carbonic acid [mitochondrion] + Inosine [mitochondrion] → Propionate (n-C3:0) [mitochondrion] + L-Isoleucine [cytosol] | several | 3.6.1.19 | hap-1 | -
2'-Deoxyinosine-5'-triphosphate pyrophosphohydrolase | h_i [cytosol] + Deoxyinosine [nucleus] ⇌ DIDP; 2'-deoxyinosine-5'-diphosphate(3-) [nucleus] + polypeptide [cytosol] | several | 3.6.1.19 | hap-1 | -
Guanylate cyclase | Oxidized glutathione [nucleus] ⇌ polypeptide [cytosol] + 3',5'-Cyclic GMP [cytosol] | several | 4.6.1.2 | (gcy-28) or (gcy-1) or (gcy-36) or (gcy-32) or (gcy-34) or (gcy-33) or (gcy-18) or (gcy-8) or (gcy-23) or (gcy-37) or (gcy-12) or (gcy-35) | -
Adenosine deaminase | h_i [cytosol] + admnsyl [cytosol] → Nicotinamide [cytosol] + IMP C10H11N4O8P [mitochondrion] | several | 3.5.4.4 | (C06G3.5) or (adr-1) or (adr-2) or (D2005.1) or (W01A8.7) | -
Guanosine-diphosphatase | h_i [cytosol] + gcynala [cytosol] → phenanthrene [cytosol] + Guanine [mitochondrion] + Glycogen, structure 3 (glycogenin-7[1,4-Glc]) [cytosol] | several | 3.6.1.42 | (uda-1) or (mig-23) | -
Ribonucleoside-diphosphate reductase (GDP) | gcynala [cytosol] + 2 Trans-octadec-2-enoyl-[acyl-carrier protein] [extracellular space] → h_i [cytosol] + deg9 [extracellular space] + tn_antigen [extracellular space] | several | 1.17.4.1 | rnr-1 and rnr-2 | -
Nucleoside-diphosphate kinase (ATP:dGDP) | deg9 [extracellular space] + L-Allo-threonine [cytosol] → Guanine [mitochondrion] + Deoxyguanosine [nucleus] + Adenosylcobalamin [nucleus] | several | 2.7.4.6 | (R05G6.5) or (F55A3.6) or (ndk-1) or (Y48G8AL.15) | 19645718
3′(2′),5′-bisphosphate nucleotidase | pail4p [cytosol] + h_i [cytosol] → phenanthrene [cytosol] + S-Adenosylmethioninamine [nucleus] | several | 3.1.3.7 | Y6B3B.5 | -
RXN909_246_c | h_i [cytosol] + Inosine [cytosol] → polypeptide [cytosol] + L-Isoleucine [extracellular space] | several | 3.6.1.19 | hap-1 | -
RXN0_748_c | gcynala [cytosol] + npddhoxb [cytosol] → h_i [cytosol] + deg9 [extracellular space] + nonadp [mitochondrion] | several | 1.17.4.- | - | -
Nucleoside-diphosphate kinase (ATP:GDP) | L-Allo-threonine [cytosol] + gcynala [cytosol] → Guanine [mitochondrion] + Oxidized glutathione [nucleus] + Adenosylcobalamin [nucleus] | several | 2.7.4.6 | (R05G6.5) or (F55A3.6) or (ndk-1) or (Y48G8AL.15) | 19645718
RXN909_244_c | L-Allo-threonine [cytosol] + I c [mitochondrion] → Guanine [mitochondrion] + Inosine [cytosol] + Adenosylcobalamin [nucleus] | several | 2.7.4.6 | ndk-1 | 19645718
RXN909_243_c | Dihydropteroate [mitochondrion] + L-Allo-threonine [cytosol] → Guanine [mitochondrion] + Deoxyinosine [nucleus] + Adenosylcobalamin [nucleus] | several | 2.7.4.6 | ndk-1 | 19645718
RNTR1_c | L-Allo-threonine [cytosol] + Electron transfer flavoprotein oxidized [mitochondrion] → h_i [cytosol] + DAMP C10H12N5O6P [nucleus] + Electron transfer flavoprotein oxidized [cytosol] | several | - | - | -
Ribonucleoside-diphosphate reductase (GDP), nuclear (tryparedoxin) | GDP C10H12N5O11P2 [mitochondrion] + 2 Trans-octadec-2-enoyl-[acyl-carrier protein] [extracellular space] → Carbonic acid [mitochondrion] + DGDP C10H12N5O10P2 [mitochondrion] + tn_antigen [extracellular space] | several | 1.17.4.1 | rnr-1 and rnr-2 | -
Nucleoside-diphosphate kinase (ATP:dGDP) | DGDP C10H12N5O10P2 [mitochondrion] + ATP C10H12N5O13P3 [mitochondrion] → guln [cytosol] + DGTP C10H12N5O13P3 [mitochondrion] + ADP C10H12N5O10P2 [mitochondrion] | several | 2.7.4.6 | (R05G6.5) or (ndk-1) or (Y48G8AL.15) | 19645718
Ribonucleoside-diphosphate reductase (GDP) | GDP C10H12N5O11P2 + 2 Trans-octadec-2-enoyl-[acyl-carrier protein] → Carbonic acid + DGDP C10H12N5O10P2 + tn_antigen | extracellular space | 1.17.4.1 | rnr-1 and rnr-2 | -
Nucleoside-diphosphate kinase (ATP:dGDP) | DGDP C10H12N5O10P2 [extracellular space] + ATP C10H12N5O13P3 [extracellular space] → L-Gulono-1,4-lactone [cytosol] + DGTP C10H12N5O13P3 [extracellular space] + ADP C10H12N5O10P2 [extracellular space] | several | 2.7.4.6 | (R05G6.5) or (Y48G8AL.15) | -
Guanosine-diphosphatase | Carbonic acid [extracellular space] + GDP C10H12N5O11P2 [extracellular space] → L-Phenylalanyl-tRNA(Phe) [mitochondrion] + L-Gulono-1,4-lactone [cytosol] + Glycyl-tRNA(Gly) [cytosol] | several | 3.6.1.42 | apy-1 | -
Nucleoside-diphosphate kinase (ATP:dADP) | ATP C10H12N5O13P3 + DADP C10H12N5O9P2 → DATP C10H12N5O12P3 + ADP C10H12N5O10P2 | extracellular space | 2.7.4.6 | (R05G6.5) or (Y48G8AL.15) | -
adenylate kinase | DATP C10H12N5O12P3 [extracellular space] + AMP C10H12N5O7P [extracellular space] → L-Gulono-1,4-lactone [cytosol] + DADP C10H12N5O9P2 [extracellular space] + ADP C10H12N5O10P2 [extracellular space] | several | 2.7.4.3 | (ZK673.2) or (F38B2.4) or (let-754) | 7906398
Nucleoside-diphosphate kinase | ATP C10H12N5O13P3 [mitochondrion] + GDP C10H12N5O11P2 [mitochondrion] → guln [cytosol] + Reduced glutathione [mitochondrion] + ADP C10H12N5O10P2 [mitochondrion] | several | 2.7.4.6 | (R05G6.5) or (ndk-1) or (Y48G8AL.15) | 19645718
RXN909_243_n | DIDP; 2'-deoxyinosine-5'-diphosphate(3-) [cytosol] + ATP C10H12N5O13P3 [mitochondrion] → guln [cytosol] + DITP(4-) [extracellular space] + ADP C10H12N5O10P2 [mitochondrion] | several | 2.7.4.6 | ndk-1 | 19645718
Nucleoside-diphosphate kinase (ATP:GDP) | ATP C10H12N5O13P3 [mitochondrion] + GDP C10H12N5O11P2 [mitochondrion] → guln [cytosol] + Reduced glutathione [mitochondrion] + ADP C10H12N5O10P2 [mitochondrion] | several | 2.7.4.6 | (R05G6.5) or (ndk-1) or (Y48G8AL.15) | 19645718
Nucleoside-diphosphate kinase (ATP:GDP) | ATP C10H12N5O13P3 [extracellular space] + GDP C10H12N5O11P2 [extracellular space] → L-Gulono-1,4-lactone [cytosol] + Reduced glutathione [extracellular space] + ADP C10H12N5O10P2 [extracellular space] | several | 2.7.4.6 | (R05G6.5) or (Y48G8AL.15) | -
Adenosine kinase | ATP C10H12N5O13P3 [extracellular space] + Adenosine [extracellular space] → 2 L-Gulono-1,4-lactone [cytosol] + AMP C10H12N5O7P [extracellular space] + ADP C10H12N5O10P2 [extracellular space] | several | 2.7.1.20 | R07H5.8 | -
RXN909_244_n | ATP C10H12N5O13P3 [mitochondrion] + Isobutyryl-CoA [mitochondrion] → guln [cytosol] + Inosine [mitochondrion] + ADP C10H12N5O10P2 [mitochondrion] | several | 2.7.4.6 | ndk-1 | 19645718
GSNK_m | ATP C10H12N5O13P3 [extracellular space] + Glycophosphatidylinositol (GPI) signal sequence (C-terminal peptide) [extracellular space] → 2 L-Gulono-1,4-lactone [cytosol] + Glycyl-tRNA(Gly) [cytosol] + ADP C10H12N5O10P2 [extracellular space] | several | 2.7.1.73 | - | -